One subsystem of GCF_001718855.1 (allons42/eBiota), a genome-scale metabolic model of an organism or community that the file does not name: 3 reactions and 2 genes.
The model file names no subsystems; reactions are grouped by the subsystem or pathway that their identifiers have in BiGG, VMH, KEGG or MetaCyc, so a group may be only a fragment of its pathway.

1. Dihydropyrimidinase (5,6-dihydrouracil), EC 3.5.2.2
   5,6-dihydrouracil + H2O -> H+ + N-Carbamoyl-beta-alanine  (cytosol)

2. B-ureidopropionase, EC 3.5.1.6
   2 H+ + H2O + N-Carbamoyl-beta-alanine -> Beta-Alanine + CO2 + Ammonium  (cytosol)
   Genes: WP_059813530.1

3. Dihydrouracil dehydrogenase (NADP), EC 1.3.1.2
   5,6-dihydrouracil + NADP+ <-> H+ + NADPH + Uracil  (cytosol)
   Genes: WP_059909076.1

Genes: WP_059909076.1, WP_059813530.1

Subsystem: Pyrimidine catabolism